Cell Envelope Biosynthesis in Bacillus subtilis subsp. subtilis str. 168
Subsystem of iBsu1147 (felipeg210303/GEMcompare), a genome-scale metabolic model of Bacillus subtilis subsp. subtilis str. 168. It holds 48 reactions and 41 genes.
The model file names no subsystems; reactions are grouped by the subsystem or pathway that their identifiers have in BiGG, VMH, KEGG or MetaCyc, so a group may be only a fragment of its pathway.

1. UTP--glucose-1-phosphate uridylyltransferase (EC 2.7.7.9)
   D-Glucose 1-phosphate + UTP <=> Pyrophosphate + UDP-glucose  (cytosol)
   Genes: yngB or ytdA or Bsu3567 or gtaB

2. UDP-glucose dehydrogenase (EC 1.1.1.22)
   H2O + 2 NAD+ + UDP-glucose <=> 3 H+ + 2 NADH + UDP-glucuronate  (cytosol)
   Genes: tuaD or ytcA or uglF

3. Ethanolamine ammonia-lyase, EC 4.3.1.7
   Ethanolamine => Acetaldehyde + NH3  (cytosol)

4. Glucosamine--fructose-6-phosphate aminotransferase [isomerizing] (EC 2.6.1.16);glucosamine--fructose-6-phosphate aminotransferase (isomerizing)(BSU01900)
   D-Fructose 6-phosphate + L-Glutamine <=> D-Glucosamine 6-phosphate + L-Glutamate  (cytosol)
   Genes: glmS

5. Phosphoglucosamine mutase (EC 5.4.2.10)
   alpha-D-Glucosamine 1-phosphate <=> D-Glucosamine 6-phosphate  (cytosol)
   Genes: glmM

6. Glutamate racemase (EC 5.1.1.3);Glutamate racemase 2 (EC 5.1.1.3)(BSU26810)
   L-Glutamate <=> D-Glutamate  (cytosol)
   Genes: rcmE or murI

7. UDP-N-acetylmuramoylalanine--D-glutamate ligase (EC 6.3.2.9)
   ATP + D-Glutamate + UDP-N-acetylmuramoyl-L-alanine => ADP + H+ + Orthophosphate + UDP-N-acetylmuramoyl-L-alanyl-D-glutamate  (cytosol)
   Genes: murD

8. UDP-N-acetylmuramoylalanyl-D-glutamate--2,6-diaminopimelate ligase (EC 6.3.2.13)
   meso-2,6-Diaminoheptanedioate + ATP + UDP-N-acetylmuramoyl-L-alanyl-D-glutamate => ADP + H+ + Orthophosphate + UDP-N-acetylmuramoyl-L-alanyl-D-gamma-glutamyl-meso-2,6- diaminopimelate  (cytosol)
   Genes: murE

9. UDP-N-acetylmuramoylalanyl-D-glutamyl-2,6-diaminopimelate--D-alanyl-D- alanyl ligase (EC 6.3.2.10)
   D-Alanyl-D-alanine + ATP + UDP-N-acetylmuramoyl-L-alanyl-D-gamma-glutamyl-meso-2,6- diaminopimelate => ADP + H+ + Orthophosphate + UDP-N-acetylmuramoyl-L-alanyl-D-glutamyl-6-carboxy-L-lysyl-D-alanyl- D-alanine  (cytosol)
   Genes: murF

10. Phospho-N-acetylmuramoyl-pentapeptide-transferase (EC 2.7.8.13)
   Undecaprenyl phosphate + UDP-N-acetylmuramoyl-L-alanyl-D-glutamyl-6-carboxy-L-lysyl-D-alanyl- D-alanine <=> Undecaprenyl-diphospho-N-acetylmuramoyl-L-alanyl-D-glutamyl-meso- 2,6-diaminopimeloyl-D-alanyl-D-alanine + UMP  (cytosol)
   Genes: mraY

11. Undecaprenyl-phosphate N-acetylglucosaminyl 1-phosphate transferase (EC 2.7.8.-)
   UDP-N-acetyl-D-glucosamine + Undecaprenyl phosphate <=> UMP + N-Acetyl-D-glucosaminyldiphosphoundecaprenol  (cytosol)
   Genes: tagO

12. Glucose-1-phosphate cytidylyltransferase (EC 2.7.7.33)
   CTP + D-Glucose 1-phosphate <=> CDP-glucose + Pyrophosphate  (cytosol)
   Genes: spmH

13. Similar to CDP-glucose 4,6-dehydratase (EC 4.2.1.45)
   CDP-glucose => CDP-4-dehydro-6-deoxy-D-glucose + H2O  (cytosol)
   Genes: spmG

14. D-alanine--D-alanine ligase (EC 6.3.2.4)
   2 D-Alanine + ATP => ADP + D-Alanyl-D-alanine + H+ + Orthophosphate  (cytosol)
   Genes: ddlA

15. Myo-inositol-1(or 4)-monophosphatase (EC 3.1.3.25)
   H2O + Inositol 1-phosphate => H+ + myo-Inositol + Orthophosphate  (cytosol)
   Genes: suhB

16. Glucose-1-phosphate thymidylyltransferase (EC 2.7.7.24)
   dTTP + D-Glucose 1-phosphate <=> dTDP-glucose + Pyrophosphate  (cytosol)
   Genes: spsI

17. dTDP-glucose 4,6-dehydratase (EC 4.2.1.46)
   dTDP-glucose => dTDP-4-dehydro-6-deoxy-alpha-D-glucose + H2O  (cytosol)
   Genes: spsJ

18. dTDP-4-dehydrorhamnose 3,5-epimerase, EC 5.1.3.13
   dTDP-4-dehydro-6-deoxy-alpha-D-glucose <=> dTDP-4-dehydro-6-deoxy-L-mannose  (cytosol)
   Genes: spsL

19. dTDP-4-dehydrorhamnose reductase, EC 1.1.1.133
   dTDP-6-deoxy-L-mannose + NADP+ <=> dTDP-4-dehydro-6-deoxy-L-mannose + H+ + NADPH  (cytosol)
   Genes: spsK

20. Enoyl-[acyl-carrier-protein] reductase [NADH] (EC 1.3.1.9);Enoyl-[acyl-carrier-protein] reductase [FMN] (EC 1.3.1.9) homolog(BSU26800)
   But-2-enoyl-[acyl-carrier protein] + H+ + NADH => Butyryl-[acp] + NAD+  (cytosol)
   Genes: fabI or yrpB

21. 3-oxoacyl-[acyl-carrier-protein] synthase III (EC 2.3.1.41);3-oxoacyl-[acyl-carrier-protein] synthase, KASIII (EC 2.3.1.41)(BSU11330);3-oxoacyl-[acyl-carrier-protein] synthase, KASII (EC 2.3.1.41)(BSU11340)
   Butyryl-[acp] + H+ + Malonyl-[acyl-carrier protein] => 3-Oxohexanoyl-[acp] + Acyl-carrier protein + CO2  (cytosol)
   Genes: (fabHA and fabF) or (fabHB and fabF)

22. Enoyl-[acyl-carrier-protein] reductase [NADPH] (EC 1.3.1.10)
   But-2-enoyl-[acyl-carrier protein] + H+ + NADPH => Butyryl-[acp] + NADP+  (cytosol)
   Genes: fabL

23. (3R)-hydroxymyristoyl-[acyl carrier protein] dehydratase (EC 4.2.1.-)
   (3R)-3-Hydroxydecanoyl-[acyl-carrier protein] <=> H2O + trans-Dec-2-enoyl-[acp]  (cytosol)
   Genes: fabZ

24. Enoyl-[acyl-carrier-protein] reductase [NADH] (EC 1.3.1.9);Enoyl-[acyl-carrier-protein] reductase [FMN] (EC 1.3.1.9) homolog(BSU26800)
   H+ + NADH + trans-Dec-2-enoyl-[acp] => Decanoyl-[acp] + NAD+  (cytosol)
   Genes: fabI or yrpB

25. 3-oxoacyl-[acyl-carrier-protein] synthase III (EC 2.3.1.41);3-oxoacyl-[acyl-carrier-protein] synthase, KASIII (EC 2.3.1.41)(BSU11330);3-oxoacyl-[acyl-carrier-protein] synthase, KASII (EC 2.3.1.41)(BSU11340)
   Decanoyl-[acp] + H+ + Malonyl-[acyl-carrier protein] => 3-Oxododecanoyl-[acp] + Acyl-carrier protein + CO2  (cytosol)
   Genes: (fabHA and fabF) or (fabHB and fabF)

26. 3-oxoacyl-[acyl-carrier protein] reductase (EC 1.1.1.100);3-oxoacyl-[acyl-carrier protein] reductase(BSU16870);3-oxoacyl-[acyl-carrier protein] reductase(BSU29420)
   (R)-3-Hydroxydodecanoyl-[acp] + NADP+ <=> 3-Oxododecanoyl-[acp] + H+ + NADPH  (cytosol)
   Genes: fabG or efpI or ytkK

27. Enoyl-[acyl-carrier-protein] reductase [NADPH] (EC 1.3.1.10)
   H+ + NADPH + trans-Dec-2-enoyl-[acp] => Decanoyl-[acp] + NADP+  (cytosol)
   Genes: fabL

28. 3-oxoacyl-[acyl-carrier protein] reductase (EC 1.1.1.100);3-oxoacyl-[acyl-carrier protein] reductase(BSU16870);3-oxoacyl-[acyl-carrier protein] reductase(BSU29420)
   (3R)-3-Hydroxyoctanoyl-[acyl-carrier protein] + NADP+ <=> 3-Oxooctanoyl-[acp] + H+ + NADPH  (cytosol)
   Genes: fabG or efpI or ytkK

29. (3R)-hydroxymyristoyl-[acyl carrier protein] dehydratase (EC 4.2.1.-)
   (3R)-3-Hydroxyoctanoyl-[acyl-carrier protein] <=> H2O + trans-Oct-2-enoyl-[acp]  (cytosol)
   Genes: fabZ

30. Enoyl-[acyl-carrier-protein] reductase [NADH] (EC 1.3.1.9);Enoyl-[acyl-carrier-protein] reductase [FMN] (EC 1.3.1.9) homolog(BSU26800)
   H+ + NADH + trans-Oct-2-enoyl-[acp] => NAD+ + Octanoyl-[acp]  (cytosol)
   Genes: fabI or yrpB

31. 3-oxoacyl-[acyl-carrier-protein] synthase III (EC 2.3.1.41);3-oxoacyl-[acyl-carrier-protein] synthase, KASIII (EC 2.3.1.41)(BSU11330);3-oxoacyl-[acyl-carrier-protein] synthase, KASII (EC 2.3.1.41)(BSU11340)
   H+ + Malonyl-[acyl-carrier protein] + Octanoyl-[acp] => 3-Oxodecanoyl-[acp] + Acyl-carrier protein + CO2  (cytosol)
   Genes: (fabHA and fabF) or (fabHB and fabF)

32. Enoyl-[acyl-carrier-protein] reductase [NADPH] (EC 1.3.1.10)
   H+ + NADPH + trans-Oct-2-enoyl-[acp] => NADP+ + Octanoyl-[acp]  (cytosol)
   Genes: fabL

33. 3-oxoacyl-[acyl-carrier protein] reductase (EC 1.1.1.100);3-oxoacyl-[acyl-carrier protein] reductase(BSU16870);3-oxoacyl-[acyl-carrier protein] reductase(BSU29420)
   (3R)-3-Hydroxypalmitoyl-[acyl-carrier protein] + NADP+ <=> 3-Oxohexadecanoyl-[acp] + H+ + NADPH  (cytosol)
   Genes: fabG or efpI or ytkK

34. (3R)-hydroxymyristoyl-[acyl carrier protein] dehydratase (EC 4.2.1.-)
   (3R)-3-Hydroxypalmitoyl-[acyl-carrier protein] <=> H2O + trans-Hexadec-2-enoyl-[acp]  (cytosol)
   Genes: fabZ

35. 3-oxoacyl-[acyl-carrier protein] reductase (EC 1.1.1.100);3-oxoacyl-[acyl-carrier protein] reductase(BSU16870);3-oxoacyl-[acyl-carrier protein] reductase(BSU29420)
   (3R)-3-Hydroxytetradecanoyl-[acyl-carrier protein] + NADP+ <=> 3-Oxotetradecanoyl-[acp] + H+ + NADPH  (cytosol)
   Genes: fabG or efpI or ytkK

36. (3R)-hydroxymyristoyl-[acyl carrier protein] dehydratase (EC 4.2.1.-)
   (3R)-3-Hydroxytetradecanoyl-[acyl-carrier protein] <=> H2O + trans-Tetradec-2-enoyl-[acp]  (cytosol)
   Genes: fabZ

37. Enoyl-[acyl-carrier-protein] reductase [NADH] (EC 1.3.1.9);Enoyl-[acyl-carrier-protein] reductase [FMN] (EC 1.3.1.9) homolog(BSU26800)
   H+ + NADH + trans-Dodec-2-enoyl-[acp] => Dodecanoyl-[acyl-carrier protein] + NAD+  (cytosol)
   Genes: fabI or yrpB

38. Enoyl-[acyl-carrier-protein] reductase [NADPH] (EC 1.3.1.10)
   H+ + NADPH + trans-Dodec-2-enoyl-[acp] => Dodecanoyl-[acyl-carrier protein] + NADP+  (cytosol)
   Genes: fabL

39. Enoyl-[acyl-carrier-protein] reductase [NADH] (EC 1.3.1.9);Enoyl-[acyl-carrier-protein] reductase [FMN] (EC 1.3.1.9) homolog(BSU26800)
   H+ + NADH + trans-Hex-2-enoyl-[acp] => Hexanoyl-[acp] + NAD+  (cytosol)
   Genes: fabI or yrpB

40. 3-oxoacyl-[acyl-carrier-protein] synthase III (EC 2.3.1.41);3-oxoacyl-[acyl-carrier-protein] synthase, KASIII (EC 2.3.1.41)(BSU11330);3-oxoacyl-[acyl-carrier-protein] synthase, KASII (EC 2.3.1.41)(BSU11340)
   H+ + Hexanoyl-[acp] + Malonyl-[acyl-carrier protein] => 3-Oxooctanoyl-[acp] + Acyl-carrier protein + CO2  (cytosol)
   Genes: (fabHA and fabF) or (fabHB and fabF)

41. Enoyl-[acyl-carrier-protein] reductase [NADPH] (EC 1.3.1.10)
   H+ + NADPH + trans-Hex-2-enoyl-[acp] => Hexanoyl-[acp] + NADP+  (cytosol)
   Genes: fabL

42. Glucosamine-1-phosphate N-acetyltransferase (EC 2.3.1.157)|N-acetylglucosamine-1-phosphate uridyltransferase (EC 2.7.7.23)
   Acetyl-CoA + alpha-D-Glucosamine 1-phosphate => N-Acetyl-D-glucosamine 1-phosphate + CoA + H+  (cytosol)
   Genes: glmU

43. Glucosamine-1-phosphate N-acetyltransferase (EC 2.3.1.157)|N-acetylglucosamine-1-phosphate uridyltransferase (EC 2.7.7.23)
   N-Acetyl-D-glucosamine 1-phosphate + UTP <=> Pyrophosphate + UDP-N-acetyl-D-glucosamine  (cytosol)
   Genes: glmU

44. UDP-N-acetylglucosamine 2-epimerase (EC 5.1.3.14)
   UDP-N-acetyl-D-glucosamine <=> UDP-N-acetyl-D-mannosamine  (cytosol)
   Genes: mnaA

45. UDP-N-acetylglucosamine 1-carboxyvinyltransferase (EC 2.5.1.7);UDP-N-acetylglucosamine 1-carboxyvinyltransferase 2 (EC 2.5.1.7) (Enoylpyruvate transferase 2) (UDP-N-acetylglucosamine enolpyruvyl transferase 2) (EPT 2)(BSU37100)
   Phosphoenolpyruvate + UDP-N-acetyl-D-glucosamine <=> H+ + Orthophosphate + UDP-N-acetyl-3-(1-carboxyvinyl)-D-glucosamine  (cytosol)
   Genes: murAA or murAB

46. UDP-N-acetylenolpyruvoylglucosamine reductase (EC 1.1.1.158)
   H+ + NADPH + UDP-N-acetyl-3-(1-carboxyvinyl)-D-glucosamine => NADP+ + UDP-N-acetylmuramate  (cytosol)
   Genes: murB

47. UDP-N-acetylmuramate--alanine ligase (EC 6.3.2.8)
   L-Alanine + ATP + UDP-N-acetylmuramate => ADP + H+ + Orthophosphate + UDP-N-acetylmuramoyl-L-alanine  (cytosol)
   Genes: murC

48. Undecaprenyl-diphosphatase (EC 3.6.1.27)
   Undecaprenyl diphosphate + H2O => H+ + Orthophosphate + Undecaprenyl phosphate  (cytosol)
   Genes: uppP

Genes: rcmE, murI, tuaD, ytcA, uglF, yngB, ytdA, Bsu3567, gtaB, glmU, mnaA, murAA, murAB, glmS, spmH, ddlA, suhB, glmM, spsI, spmG, spsK, murD, murE, murB, murC, fabI, yrpB, fabL, fabZ, fabG, efpI, ytkK, murF, fabHA, fabF, fabHB, uppP, mraY, spsJ, spsL, tagO